A KEGG organism pathway
Organism: Bacillus cereus FT9 (Prokaryotes > Bacteria > Bacilli > Bacillus)
The steps and any description are KEGG's general ones. This genome's genes are matched to them by orthology.

Genes:
  BcrFT9_00706: single-stranded-DNA-specific exonuclease RecJ [K07462; EC 3.1.-.-]
  BcrFT9_03470: Single-stranded-DNA-specific exonuclease RecJ [K07462; EC 3.1.-.-]
  BcrFT9_03560: single-stranded-DNA-specific exonuclease RecJ [K07462; EC 3.1.-.-]
  BcrFT9_04409: single-stranded DNA-binding protein [K03111]
  BcrFT9_00004: recombination protein F [K03629]
  BcrFT9_03378: DNA repair protein RecO [K03584]
  BcrFT9_00024: recombination protein RecR [K06187]
  BcrFT9_03634: DNA polymerase I [K02335; EC 2.7.7.7]
  BcrFT9_03480: Holliday junction DNA helicase RuvB [K03551; EC 5.6.2.4]
  BcrFT9_02980: ATP-dependent DNA helicase RecG [K03655; EC 5.6.2.4]
  BcrFT9_03459: RecD-like DNA helicase YrrC [K03581; EC 3.1.11.5]
  BcrFT9_02944: DNA polymerase III alpha subunit [K03763; EC 2.7.7.7]
  BcrFT9_00002: DNA polymerase III beta subunit [K02338; EC 2.7.7.7]
  BcrFT9_02117: DNA polymerase III beta subunit [K02338; EC 2.7.7.7]
  BcrFT9_00022: DNA polymerase III subunits gamma and tau [K02343; EC 2.7.7.7]
  BcrFT9_03401: DNA polymerase III, delta subunit [K02340; EC 2.7.7.7]
  BcrFT9_00035: DNA polymerase III delta prime subunit [K02341; EC 2.7.7.7]
  BcrFT9_02757: exonuclease, DNA polymerase III, epsilon subunit [K02342; EC 2.7.7.7]
  BcrFT9_02993: Helicase PriA essential for oriC/DnaA-independent DNA replication [K04066; EC 5.6.2.4]

Name of this pathway: Homologous recombination - Bacillus cereus FT9
KEGG pathway bcef03440
Class: Genetic Information Processing > Replication and repair
